Path2Models BMID000000141942: Pyrimidine metabolism
Organism: Xanthomonas campestris pv. campestris (strain 8004)
66 reactions and 73 genes.
The model assigns no subsystems; reactions are grouped by the KEGG pathway of their KEGG reaction, so a group may be only a fragment of its pathway. Arrows are two-way because the pipeline did not curate directions.

1. ATP:UMP phosphotransferase (MNXR56029_i), EC 2.7.4.14, 2.7.4.22, 2.7.4.25, 2.7.4.4
   UDP + ADP <-> ATP + UMP(2-)  (intracellular)
   Genes: XC_2867 or XC_1923 or MetaCyc_GCQG_2881_MONOMER or MetaCyc_GCQG_1927_MONOMER
   KEGG R00158

2. UMP:diphosphate phospho-alpha-D-ribosyltransferase (MNXR56037_i), EC 2.4.2.9
   uracil + 5-phosphoribosyl diphosphate <-> diphosphate(3-) + UMP(2-)  (intracellular)
   Genes: XC_1728 or MetaCyc_GCQG_1731_MONOMER
   KEGG R00966

3. Orotidine-5'-phosphate:diphosphate phospho-alpha-D-ribosyl-transferase (MNXR55810_i), EC 2.4.2.10
   orotate + 5-phosphoribosyl diphosphate <-> diphosphate(3-) + orotidine 5'-phosphate(3-)  (intracellular)
   Genes: XC_3931 or MetaCyc_GCQG_3961_MONOMER
   KEGG R01870

4. orotidine-5'-phosphate carboxy-lyase (UMP-forming) (MNXR3967_i), EC 4.1.1.23
   H(+) + orotidine 5'-phosphate(3-) <-> CO(2) + UMP(2-)  (intracellular)
   Genes: XC_4226 or MetaCyc_GCQG_4257_MONOMER
   KEGG R00965

5. N-Carbamoyl-beta-alanine amidohydrolase (MNXR5290_i), EC 3.5.1.6
   2 H(+) + H2O + N-carbamoyl-beta-alaninate <-> CO(2) + beta-alanine zwitterion + NH4(+)  (intracellular)
   Genes: MetaCyc_GCQG_1923_MONOMER
   KEGG R00905

6. CTP aminohydrolase (MNXR1476_i), EC 3.5.4.13
   H(+) + H2O + CTP(3-) <-> UTP (3-) + NH4(+)  (intracellular)
   Genes: XC_1548
   KEGG R00568

7. UTP:ammonia ligase (ADP-forming) (MNXR1317_i), EC 6.3.4.2
   2 H(+) + CTP(3-) + ADP + phosphate <-> UTP (3-) + NH4(+) + ATP  (intracellular)
   Genes: XC_2534
   KEGG R00571

8. Cytosine aminohydrolase (MNXR1306_i), EC 3.5.4.1
   H(+) + H2O + cytosine <-> NH4(+) + uracil  (intracellular)
   Genes: XC_0670 or MetaCyc_GCQG_668_MONOMER
   KEGG R00974

9. dCTP aminohydrolase (MNXR1475_i), EC 3.5.4.13, 3.5.4.14
   H(+) + H2O + dCTP(3-) <-> NH4(+) + dUTP(3-)  (intracellular)
   Genes: XC_1548 or MetaCyc_GCQG_1546_MONOMER
   KEGG R02325

10. dUTP nucleotidohydrolase (MNXR1816_i), EC 3.6.1.19, 3.6.1.23
   H2O + dUTP(3-) <-> H(+) + diphosphate(3-) + dUMP  (intracellular)
   Genes: XC_3942 or XC_0962 or MetaCyc_GCQG_3972_MONOMER
   KEGG R02100

11. dCMP aminohydrolase (MNXR1461_i), EC 3.5.4.12, 3.5.4.14
   H(+) + H2O + dCMP(2-) <-> NH4(+) + dUMP  (intracellular)
   Genes: XC_0132 or MetaCyc_GCQG_130_MONOMER
   KEGG R01663

12. ATP:dUMP phosphotransferase (MNXR56041_i), EC 2.7.4.14, 2.7.4.22, 2.7.4.25, 2.7.4.4, 2.7.4.9, 2.7.4.-
   dUDP + ADP <-> dUMP + ATP  (intracellular)
   Genes: XC_4020
   KEGG R02098

13. ATP:deoxyuridine 5'-phosphotransferase (MNXR1812_i), EC 2.7.1.21, 2.7.1.76
   H(+) + dUMP + ADP <-> ATP + 2'-deoxyuridine  (intracellular)
   Genes: XC_4235 or MetaCyc_GCQG_4266_MONOMER
   KEGG R02099

14. deoxyuridine:orthophosphate 2-deoxy-D-ribosyltransferase (MNXR1813_i), EC 2.4.2.1, 2.4.2.2, 2.4.2.23, 2.4.2.4
   2'-deoxyuridine + phosphate <-> uracil + 2-deoxy-alpha-D-ribose 1-phosphate(2-)  (intracellular)
   KEGG R02484

15. thymidine:phosphate deoxy-alpha-D-ribosyltransferase (MNXR5093_i), EC 2.4.2.2, 2.4.2.4
   thymidine + phosphate <-> thymine + 2-deoxy-alpha-D-ribose 1-phosphate(2-)  (intracellular)
   KEGG R01570

16. 5-Methylcytosine aminohydrolase (MNXR9867_i), EC 3.5.4.1
   H(+) + H2O + 5-methylcytosine <-> NH4(+) + thymine  (intracellular)
   Genes: XC_0670
   KEGG R01411

17. Cytidine aminohydrolase (MNXR1374_i), EC 3.5.4.5
   H(+) + H2O + cytidine <-> NH4(+) + uridine  (intracellular)
   KEGG R01878

18. Deoxycytidine aminohydrolase (MNXR1478_i), EC 3.5.4.14, 3.5.4.5
   H(+) + H2O + 2'-deoxycytidine <-> NH4(+) + 2'-deoxyuridine  (intracellular)
   KEGG R02485

19. Uridine 5'-monophosphate phosphohydrolase (MNXR3875_i), EC 3.1.3.1, 3.1.3.2, 3.1.3.25, 3.1.3.31, 3.1.3.5, 3.1.4.16
   H2O + UMP(2-) <-> uridine + phosphate  (intracellular)
   Genes: XC_2525 or XC_2687
   KEGG R00963

20. GTP:uridine 5'-phosphotransferase (MNXR56043_i), EC 2.7.1.48
   H(+) + uridine + GTP <-> H(+) + GDP(2-) + UMP(2-)  (intracellular)
   KEGG R00968

21. GTP:cytidine 5'-phosphotransferase (MNXR55181_i), EC 2.7.1.-, 2.7.1.48
   H(+) + cytidine + GTP <-> H(+) + GDP(2-) + CMP  (intracellular)
   KEGG R00517

22. UDP-glucose glucophosphohydrolase (MNXR39729_i), EC 3.6.1.45, 3.6.1.8, 3.6.1.9
   H2O + UDP-D-glucose(2-) <-> 2 H(+) + UMP(2-) + alpha-D-glucose 1-phosphate(2-)  (intracellular)
   Genes: XC_1228
   KEGG R00287

23. Uridine triphosphate pyrophosphohydrolase (MNXR3903_i), EC 3.1.3.31, 3.1.4.1, 3.6.1.19, 3.6.1.23, 3.6.1.8, 3.6.1.9
   H(+) + diphosphate(3-) + UMP(2-) <-> UTP (3-) + H2O  (intracellular)
   Genes: XC_1228 or XC_0962
   KEGG R00662

24. UTP:RNA uridylyltransferase (MNXR59158_i), EC 2.7.7.48, 2.7.7.52, 2.7.7.6
   diphosphate(3-) + A 3'-phosphopolynucleotide <-> UTP (3-) + A 3'-phosphopolynucleotide  (intracellular)
   Genes: XC_0957 or XC_3316 or XC_3346 or XC_3347
   KEGG R00443

25. polyribonucleotide:phosphate uridylyltransferase (MNXR59153_i), EC 2.7.7.8
   UDP + A 3'-phosphopolynucleotide <-> A 3'-phosphopolynucleotide + phosphate  (intracellular)
   Genes: XC_1609
   KEGG R00438

26. CTP:RNA cytidylyltransferase (DNA-directed) (MNXR59157_i), EC 2.7.7.48, 2.7.7.6
   A 3'-phosphopolynucleotide + CTP(3-) <-> diphosphate(3-) + A 3'-phosphopolynucleotide  (intracellular)
   Genes: XC_0957 or XC_3316 or XC_3346 or XC_3347
   KEGG R00442

27. polyribonucleotide:phosphate cytidylyltransferase (MNXR59155_i), EC 2.7.7.8
   CDP + A 3'-phosphopolynucleotide <-> A 3'-phosphopolynucleotide + phosphate  (intracellular)
   Genes: XC_1609
   KEGG R00440

28. Deoxycytidine triphosphate:DNA deoxynucleotidyltransferase (DNA-directed) (MNXR14584_i), EC 2.7.7.7
   diphosphate(3-) + DNA <-> dCTP(3-) + DNA  (intracellular)
   Genes: XC_0002 or XC_1499 or XC_2880 or XC_3222 or XC_3244 or XC_3255 or XC_3586 or XC_4109
   KEGG R00377

29. ATP:dCDP phosphotransferase (MNXR55764_i), EC 2.7.4.6
   H(+) + ATP + dCDP <-> dCTP(3-) + ADP  (intracellular)
   Genes: XC_2203 or MetaCyc_GCQG_2215_MONOMER
   KEGG R02326

30. deoxythymidine triphosphate:DNA deoxynucleotidyltransferase (DNA-directed) (MNXR14585_i), EC 2.7.7.7
   diphosphate(3-) + DNA <-> dTTP(3-) + DNA  (intracellular)
   Genes: XC_0002 or XC_1499 or XC_2880 or XC_3222 or XC_3244 or XC_3255 or XC_3586 or XC_4109
   KEGG R00378

31. ATP:dTDP phosphotransferase (MNXR55761_i), EC 2.7.4.6
   H(+) + dTDP + ATP <-> dTTP(3-) + ADP  (intracellular)
   Genes: XC_2203 or MetaCyc_GCQG_2215_MONOMER
   KEGG R02093

32. CTP diphosphohydrolase (diphosphate-forming) (MNXR3899_i), EC 3.6.1.-, 3.6.1.19, 3.6.1.8
   H2O + CTP(3-) <-> H(+) + diphosphate(3-) + CMP  (intracellular)
   Genes: XC_1228
   KEGG R00515

33. ATP:UDP phosphotransferase (MNXR55759_i), EC 2.7.4.6
   H(+) + UDP + ATP <-> UTP (3-) + ADP  (intracellular)
   Genes: XC_2203
   KEGG R00156

34. UTP:L-glutamine amido-ligase (ADP-forming) (MNXR32700_i), EC 6.3.4.2
   2 H(+) + CTP(3-) + ADP + L-glutamate + phosphate <-> UTP (3-) + H2O + ATP + L-glutamine zwitterion  (intracellular)
   Genes: XC_2534 or MetaCyc_GCQG_2545_MONOMER
   KEGG R00573

35. hydrogen-carbonate:L-glutamine amido-ligase (ADP-forming, carbamate-phosphorylating) (MNXR33037_i), EC 6.3.5.5
   H2O + 2 ATP + L-glutamine zwitterion + bicarbonate <-> 2 H(+) + carbamoyl phosphate(2-) + 2 ADP + L-glutamate + phosphate  (intracellular)
   Genes: XC_2346 or XC_2348 or MetaCyc_GCQG_2355_MONOMER or MetaCyc_GCQG_2357_MONOMER
   KEGG R00575

36. carbamoyl-phosphate:L-aspartate carbamoyltransferase (MNXR856_i), EC 2.1.3.2
   H(+) + N-carbamoyl-L-aspartate(2-) + phosphate <-> carbamoyl phosphate(2-) + L-aspartate(1-)  (intracellular)
   Genes: XC_1367 or MetaCyc_GCQG_1366_MONOMER
   KEGG R01397

37. UTP phosphohydrolase (MNXR55756_i), EC 3.1.3.31, 3.1.3.8, 3.6.1.15, 3.6.1.28, 3.6.1.3, 3.6.1.39, 3.6.1.5, 3.6.1.6, 3.6.1.9, 3.6.3.44, 3.6.4.1, 3.6.4.12, 3.6.4.13, 3.6.4.2, 3.6.4.8, 3.6.4.9
   H(+) + H(+) + UDP + phosphate <-> UTP (3-) + H2O  (intracellular)
   KEGG R00159

38. UDP phosphohydrolase (MNXR55754_i), EC 3.1.3.31, 3.6.1.15, 3.6.1.22, 3.6.1.42, 3.6.1.5, 3.6.1.6, 3.6.1.9, 3.6.4.9
   UDP + H2O <-> H(+) + UMP(2-) + phosphate  (intracellular)
   KEGG R00155

39. ATP:uridine 5'-phosphotransferase (MNXR5306_i), EC 2.7.1.48
   H(+) + ADP + UMP(2-) <-> uridine + ATP  (intracellular)
   KEGG R00964

40. Uridine:phosphate alpha-D-ribosyltransferase (MNXR4548_i), EC 2.4.2.2, 2.4.2.3
   uridine + phosphate <-> uracil + alpha-D-ribose 1-phosphate(2-)  (intracellular)
   KEGG R01876

41. uracil hydro-lyase (adding D-ribose 5-phosphate;pseudouridine-5'-phosphate-forming) (MNXR56054_i), EC 3.2.-.-, 4.2.1.70
   H2O + pseudouridine 5'-phosphate(2-) <-> uracil + D-ribose 5-phosphate  (intracellular)
   Genes: MetaCyc_GCQG_232_MONOMER or MetaCyc_GCQG_280_MONOMER or MetaCyc_GCQG_1158_MONOMER or MetaCyc_GCQG_1475_MONOMER or MetaCyc_GCQG_1908_MONOMER or MetaCyc_GCQG_2111_MONOMER or MetaCyc_GCQG_3321_MONOMER or MetaCyc_GCQG_4314_MONOMER
   KEGG R01055

42. 5,6-Dihydrouracil:NADP+ oxidoreductase (MNXR1810_i), EC 1.3.1.1, 1.3.1.2
   H(+) + uracil + NADPH <-> NADP(+) + 5,6-dihydrouracil  (intracellular)
   KEGG R00978

43. 5,6-Dihydrouracil amidohydrolase (MNXR1580_i), EC 3.5.2.2
   H2O + 5,6-dihydrouracil <-> H(+) + N-carbamoyl-beta-alaninate  (intracellular)
   Genes: MetaCyc_GCQG_1861_MONOMER
   KEGG R02269

44. NADPH:oxidized-thioredoxin oxidoreductase (MNXR5117_i), EC 1.6.4.5, 1.8.1.9
   H(+) + thioredoxin disulfide + NADPH <-> thioredoxin + NADP(+)  (intracellular)
   Genes: XC_2214 or XC_3165 or MetaCyc_GCQG_2225_MONOMER or MetaCyc_GCQG_3177_MONOMER
   KEGG R02016

45. 3-hydroxypropionate:NADP+ oxidoreductase (MNXR8993_i), EC 1.1.1.-, 1.1.1.298
   H(+) + 3-oxopropanoate + NADPH <-> NADP(+) + 3-hydroxypropanoate  (intracellular)
   Genes: XC_0568
   KEGG R09289

46. 2'-Deoxyuridine 5'-diphosphate:oxidized-thioredoxin 2'-oxidoreductase (MNXR55892_i), EC 1.17.4.1
   thioredoxin + UDP <-> thioredoxin disulfide + H2O + dUDP  (intracellular)
   Genes: XC_4075 or XC_4076 or MetaCyc_GCQG_4107_MONOMER or MetaCyc_GCQG_4108_MONOMER
   KEGG R02018

47. ATP:dUDP phosphotransferase (MNXR55763_i), EC 2.7.4.6
   H(+) + ATP + dUDP <-> dUTP(3-) + ADP  (intracellular)
   Genes: XC_2203 or MetaCyc_GCQG_2215_MONOMER
   KEGG R02331

48. 2'-Deoxycytidine diphosphate:oxidized-thioredoxin 2'-oxidoreductase (MNXR55890_i), EC 1.17.4.1
   thioredoxin + CDP <-> thioredoxin disulfide + H2O + dCDP  (intracellular)
   Genes: XC_4075 or XC_4076
   KEGG R02024

49. ATP:dCMP phosphotransferase (MNXR55188_i), EC 2.7.4.14, 2.7.4.25, 2.7.4.-
   dCDP + ADP <-> dCMP(2-) + ATP  (intracellular)
   Genes: XC_1923 or MetaCyc_GCQG_1927_MONOMER
   KEGG R01665

50. 2'-Deoxycytidine 5'-monophosphate phosphohydrolase (MNXR3876_i), EC 3.1.3.-, 3.1.3.5
   H2O + dCMP(2-) <-> 2'-deoxycytidine + phosphate  (intracellular)
   Genes: XC_2525 or XC_2687
   KEGG R01664

51. dCDP nucleotidohydrolase (MNXR55753_i), EC 3.6.1.12, 3.6.1.15, 3.6.1.19, 3.6.1.6, 3.6.1.9
   H2O + dCDP <-> H(+) + dCMP(2-) + phosphate  (intracellular)
   Genes: XC_1923
   KEGG R01667

52. 5,10-Methylenetetrahydrofolate:dUMP C-methyltransferase (MNXR5095_i), EC 2.1.1.45
   (6R)-5,10-methylenetetrahydrofolate + dUMP <-> dTMP + dihydrofolate(2-)  (intracellular)
   Genes: XC_3444 or MetaCyc_GCQG_3472_MONOMER
   KEGG R02101

53. ATP:dTMP phosphotransferase (MNXR55303_i), EC 2.7.4.12, 2.7.4.9
   dTDP + ADP <-> dTMP + ATP  (intracellular)
   Genes: XC_4020 or MetaCyc_GCQG_4051_MONOMER
   KEGG R02094

54. Thymidylate 5'-phosphohydrolase (MNXR3878_i), EC 3.1.3.35, 3.1.3.5
   H2O + dTMP <-> thymidine + phosphate  (intracellular)
   Genes: XC_2525 or XC_2687
   KEGG R01569

55. ATP:thymidine 5'-phosphotransferase (MNXR5091_i), EC 2.7.1.21
   H(+) + dTMP + ADP <-> ATP + thymidine  (intracellular)
   Genes: XC_4235 or MetaCyc_GCQG_4266_MONOMER
   KEGG R01567

56. (S)-dihydroorotate:fumarate oxidoreductase (MNXR9364_i), EC 1.3.98.1
   orotate + succinate(2-) <-> (S)-dihydroorotate + fumarate(2-)  (intracellular)
   Genes: XC_2448 or MetaCyc_GCQG_2455_MONOMER
   KEGG R01867

57. (S)-dihydroorotate amidohydrolase (MNXR1576_i), EC 3.5.2.3
   H2O + (S)-dihydroorotate <-> H(+) + N-carbamoyl-L-aspartate(2-)  (intracellular)
   Genes: XC_1858 or MetaCyc_GCQG_1861_MONOMER
   KEGG R01993

58. (S)-dihydroorotate:quinone oxidoreductase (MNXR59294_i), EC 1.3.5.2
   orotate + a quinol <-> a quinone + (S)-dihydroorotate  (intracellular)
   Genes: XC_2448
   KEGG R01868

59. (S)-dihydroorotate:NAD+ oxidoreductase (MNXR5700_i), EC 1.3.1.14, 1.3.3.2, 1.3.99.11
   H(+) + NADH(2-) + orotate <-> (S)-dihydroorotate + NAD(+)  (intracellular)
   Genes: XC_2448 or MetaCyc_GCQG_2455_MONOMER
   KEGG R01869

60. Cytidine-5'-monophosphate phosphohydrolase (MNXR3877_i), EC 3.1.3.1, 3.1.3.2, 3.1.3.5
   H2O + CMP <-> cytidine + phosphate  (intracellular)
   Genes: XC_2525 or XC_2687
   KEGG R00511

61. ATP:cytidine 5'-phosphotransferase (MNXR1376_i), EC 2.7.1.-, 2.7.1.48, 2.7.1.76
   H(+) + CMP + ADP <-> ATP + cytidine  (intracellular)
   KEGG R00513

62. ATP:pseudouridine 5'-phosphotransferase (MNXR8046_i), EC 2.7.1.83
   H(+) + pseudouridine 5'-phosphate(2-) + ADP <-> ATP + pseudouridine  (intracellular)
   KEGG R03315

63. ATP:CDP phosphotransferase (MNXR55760_i), EC 2.7.4.3, 2.7.4.6
   H(+) + CDP + ATP <-> CTP(3-) + ADP  (intracellular)
   Genes: XC_2203 or MetaCyc_GCQG_2215_MONOMER
   KEGG R00570

64. CTP phosphohydrolase (MNXR55788_i), EC 3.1.3.2, 3.1.3.8, 3.1.4.16, 3.1.4.37, 3.6.1.15, 3.6.1.28, 3.6.1.3, 3.6.1.5, 3.6.1.6, 3.6.1.9, 3.6.3.44, 3.6.4.1, 3.6.4.12, 3.6.4.13, 3.6.4.2, 3.6.4.8, 3.6.4.9
   H2O + CTP(3-) <-> H(+) + CDP + phosphate  (intracellular)
   KEGG R00569

65. ATP:CMP phosphotransferase (MNXR55182_i), EC 2.7.4.14, 2.7.4.25, 2.7.4.3
   CDP + ADP <-> ATP + CMP  (intracellular)
   Genes: XC_1923 or MetaCyc_GCQG_1927_MONOMER
   KEGG R00512

66. CDP phosphohydrolase (MNXR59079_i), EC 3.1.3.2, 3.1.3.31, 3.1.4.16, 3.1.4.37, 3.6.1.15, 3.6.1.5, 3.6.1.6, 3.6.1.9, 3.6.4.9
   H2O + CDP <-> H(+) + CMP + phosphate  (intracellular)
   KEGG R00514

Genes: XC_4075, XC_4076, MetaCyc_GCQG_4107_MONOMER, MetaCyc_GCQG_4108_MONOMER, XC_2867, XC_1923, MetaCyc_GCQG_2881_MONOMER, MetaCyc_GCQG_1927_MONOMER, XC_2346, XC_2348, MetaCyc_GCQG_2355_MONOMER, MetaCyc_GCQG_2357_MONOMER, XC_1367, MetaCyc_GCQG_1366_MONOMER, XC_1858, MetaCyc_GCQG_1861_MONOMER, XC_2448, MetaCyc_GCQG_2455_MONOMER, XC_3931, MetaCyc_GCQG_3961_MONOMER, XC_1609, XC_0957, XC_3316, XC_3346, XC_3347, XC_2203, XC_1548, XC_2534, MetaCyc_GCQG_2545_MONOMER, XC_1728, MetaCyc_GCQG_1731_MONOMER, XC_2525, XC_2687, MetaCyc_GCQG_2215_MONOMER, XC_0670, MetaCyc_GCQG_668_MONOMER, XC_2214, XC_3165, MetaCyc_GCQG_2225_MONOMER, MetaCyc_GCQG_3177_MONOMER, MetaCyc_GCQG_1546_MONOMER, XC_0002, XC_1499, XC_2880, XC_3222, XC_3244, XC_3255, XC_3586, XC_4109, XC_0132, MetaCyc_GCQG_130_MONOMER, XC_3942, XC_0962, MetaCyc_GCQG_3972_MONOMER, XC_4020, XC_4235, MetaCyc_GCQG_4266_MONOMER, XC_3444, MetaCyc_GCQG_3472_MONOMER, MetaCyc_GCQG_4051_MONOMER, XC_4226, MetaCyc_GCQG_4257_MONOMER, XC_1228, XC_0568, MetaCyc_GCQG_1923_MONOMER, MetaCyc_GCQG_232_MONOMER, MetaCyc_GCQG_280_MONOMER, MetaCyc_GCQG_1158_MONOMER, MetaCyc_GCQG_1475_MONOMER, MetaCyc_GCQG_1908_MONOMER, MetaCyc_GCQG_2111_MONOMER, MetaCyc_GCQG_3321_MONOMER, MetaCyc_GCQG_4314_MONOMER